One subsystem of SRR9205675.asm1 (Gibbons-Lab/2021_microbiome_course_data), a genome-scale metabolic model of an organism or community that the file does not name: 44 reactions and 33 genes.
The model file names no subsystems; reactions are grouped by the subsystem or pathway that their identifiers have in BiGG, VMH, KEGG or MetaCyc, so a group may be only a fragment of its pathway.

1. 3-hydroxyacyl-[acyl-carrier-protein] dehydratase (n-C8:0), EC 2.3.1.-, 2.3.1.85, 2.3.1.86, 4.2.1.58, 4.2.1.59, 4.2.1.61
   (R)-3-Hydroxyoctanoyl-[acyl-carrier protein] → H2O + Trans-Oct-2-enoyl-[acyl-carrier protein]  (cytosol)
   Genes: k141_134_95
   KEGG R04537; MetaNetX MNXR94888

2. Enoyl-[acyl-carrier-protein] reductase (NADH) (n-C8:0), EC 2.3.1.-
   H+ + NADH + Trans-Oct-2-enoyl-[acyl-carrier protein] → NAD+ + Octanoyl-ACP (n-C8:0ACP)  (cytosol)
   Genes: k141_119_169
   MetaNetX MNXR97867

3. Fatty-acyl-ACP hydrolase, EC 3.1.2.21
   H2O + Octanoyl-ACP (n-C8:0ACP) → Acyl carrier protein + H+ + Octanoate (n-C8:0)  (cytosol)
   MetaNetX MNXR99125

4. Acyl-[acyl-carrier-protein] synthetase  (n-C14:1), EC 6.2.1.20
   Acyl carrier protein + ATP + Tetradecenoate (n-C14:1) → AMP + Diphosphate + Cis-tetradec-7-enoyl-[acyl-carrier protein] (n-C14:1)  (cytosol)
   Genes: k141_86_26 or k141_95_2 or (k141_86_26 and k141_89_193)
   MetaNetX MNXR95141

5. Acyl-[acyl-carrier-protein] synthetase  (n-C16:1)
   Acyl carrier protein + ATP + Hexadecenoate (n-C16:1) → AMP + Cis-hexadec-9-enoyl-[acyl-carrier protein] (n-C16:1) + Diphosphate  (cytosol)
   Genes: k141_86_26 or k141_95_2 or (k141_86_26 and k141_89_193)
   MetaNetX MNXR95143

6. Acyl-[acyl-carrier-protein] synthetase  (n-C12:0), EC 6.2.1.
   Acyl carrier protein + ATP + Dodecanoate (n-C12:0) → AMP + Dodecanoyl-ACP (n-C12:0ACP) + Diphosphate  (cytosol)
   Genes: k141_86_26 or k141_95_2 or (k141_86_26 and k141_89_193)
   MetaNetX MNXR95146

7. Acyl-[acyl-carrier-protein] synthetase  (n-C8:0), EC 6.2.1.
   Acyl carrier protein + ATP + Octanoate (n-C8:0) → AMP + Octanoyl-ACP (n-C8:0ACP) + Diphosphate  (cytosol)
   Genes: k141_86_26 or k141_95_2 or (k141_86_26 and k141_89_193)
   MetaNetX MNXR95148

8. D-alanine-D-alanine ligase (reversible), EC 6.3.2.4
   2 D-Alanine + ATP ⇌ ADP + D-Alanyl-D-alanine + H+ + Phosphate  (cytosol)
   Genes: k141_119_60 or k141_145_78
   Rhea 11224, 11225; KEGG R01150; MetaNetX MNXR95678

9. UDP-N-acetylmuramoyl-L-alanyl-D-glutamyl-meso-2,6-diaminopimeloyl-D-alanyl-D-alanine synthetase, EC 6.3.2.10
   D-Alanyl-D-alanine + ATP + UDP-N-acetylmuramoyl-L-alanyl-D-gamma-glutamyl-meso-2,6-diaminopimelate → ADP + H+ + Phosphate + UDP-N-acetylmuramoyl-L-alanyl-D-glutamyl-meso-2,6-diaminopimeloyl-D-alanyl-D-alanine  (cytosol)
   Genes: k141_145_27
   MetaNetX MNXR105094

10. Phospho-N-acetylmuramoyl-pentapeptide-transferase (meso-2,6-diaminopimelate), EC 2.7.8.13
   Undecaprenyl phosphate + UDP-N-acetylmuramoyl-L-alanyl-D-glutamyl-meso-2,6-diaminopimeloyl-D-alanyl-D-alanine → Undecaprenyl-diphospho-N-acetylmuramoyl-L-alanyl-D-glutamyl-meso-2,6-diaminopimeloyl-D-alanyl-D-alanine + UMP  (cytosol)
   Genes: k141_185_60
   MetaNetX MNXR102373

11. UDP-N-acetylglucosamine-N-acetylmuramyl-(pentapeptide)pyrophosphoryl-undecaprenol N-acetylglucosamine transferase, EC 2.4.1.227
   UDP-N-acetyl-D-glucosamine + Undecaprenyl-diphospho-N-acetylmuramoyl-L-alanyl-D-glutamyl-meso-2,6-diaminopimeloyl-D-alanyl-D-alanine → H+ + Undecaprenyl-diphospho-N-acetylmuramoyl-(N-acetylglucosamine)-L-ala-D-glu-meso-2,6-diaminopimeloyl-D-ala-D-ala + UDP  (cytosol)
   Genes: k141_185_57
   Rhea 31227, 31228; KEGG R05032, R06174; MetaNetX MNXR139325

12. Fatty-acid-CoA ligase (decanoate transport via vectoral Co-A coupling)
   ATP [cytosol] + CoA [cytosol] + Decanoate (n-C10:0) [periplasm] + H+ [periplasm] → AMP [cytosol] + Decanoyl-CoA (n-C10:0CoA) [cytosol] + H+ [cytosol] + Diphosphate [cytosol]
   Genes: k141_108_21 or k141_145_193 or k141_186_69 or k141_95_2
   MetaNetX MNXR99142

13. Fatty-acid-CoA thioesterase (decanoate), EC 3.1.2.2
   Decanoyl-CoA (n-C10:0CoA) + H2O → CoA + Decanoate (n-C10:0) + H+  (cytosol)
   MetaNetX MNXR99127

14. Fatty-acid-CoA ligase (dodecanoate transport via vectoral Co-A coupling)
   ATP [cytosol] + CoA [cytosol] + Dodecanoate (n-C12:0) [periplasm] + H+ [periplasm] → AMP [cytosol] + Dodecanoyl-CoA (n-C12:0CoA) [cytosol] + H+ [cytosol] + Diphosphate [cytosol]
   Genes: k141_108_21 or k141_145_193 or k141_186_69 or k141_95_2
   MetaNetX MNXR99144

15. Fatty-acid-CoA thioesterase (dodecanoate), EC 3.1.2.2
   Dodecanoyl-CoA (n-C12:0CoA) + H2O → CoA + Dodecanoate (n-C12:0) + H+  (cytosol)
   MetaNetX MNXR99128

16. Fatty-acid-CoA ligase (tetradecanoate transport via vectoral Co-A coupling)
   ATP [cytosol] + CoA [cytosol] + H+ [periplasm] + Tetradecanoate (n-C14:0) [periplasm] → AMP [cytosol] + H+ [cytosol] + Diphosphate [cytosol] + Tetradecanoyl-CoA (n-C14:0CoA) [cytosol]
   Genes: k141_108_21 or k141_145_193 or k141_186_69 or k141_95_2
   MetaNetX MNXR99147

17. Fatty-acid-CoA thioesterase (tetradecanoate), EC 3.1.2.2
   H2O + Tetradecanoyl-CoA (n-C14:0CoA) → CoA + H+ + Tetradecanoate (n-C14:0)  (cytosol)
   MetaNetX MNXR99129

18. Fatty-acid-CoA ligase (tetradecenoate transport via vectoral Co-A coupling)
   ATP [cytosol] + CoA [cytosol] + H+ [periplasm] + Tetradecenoate (n-C14:1) [periplasm] → AMP [cytosol] + H+ [cytosol] + Diphosphate [cytosol] + Tetradecenoyl-CoA (n-C14:1CoA) [cytosol]
   Genes: k141_108_21 or k141_145_193 or k141_186_69 or k141_95_2
   MetaNetX MNXR99149

19. Fatty-acid-CoA thioesterase (tetradecenoate)
   H2O + Tetradecenoyl-CoA (n-C14:1CoA) → CoA + H+ + Tetradecenoate (n-C14:1)  (cytosol)
   MetaNetX MNXR99130

20. Fatty-acid-CoA ligase (hexadecanoate transport via vectoral Co-A coupling)
   ATP [cytosol] + CoA [cytosol] + H+ [periplasm] + Hexadecanoate (n-C16:0) [periplasm] → AMP [cytosol] + H+ [cytosol] + Palmitoyl-CoA (n-C16:0CoA) [cytosol] + Diphosphate [cytosol]
   Genes: k141_108_21 or k141_145_193 or k141_186_69 or k141_95_2
   Rhea 51716, 51717; MetaNetX MNXR99155

21. Fatty-acid-CoA thioesterase (hexadecanoate), EC 3.1.2.2, 3.1.2.22
   H2O + Palmitoyl-CoA (n-C16:0CoA) → CoA + H+ + Hexadecanoate (n-C16:0)  (cytosol)
   Rhea 16645, 16646; KEGG R01274; MetaNetX MNXR99131

22. Fatty-acid-CoA ligase (hexadecenoate transport via vectoral Co-A coupling)
   ATP [cytosol] + CoA [cytosol] + H+ [periplasm] + Hexadecenoate (n-C16:1) [periplasm] → AMP [cytosol] + H+ [cytosol] + Hexadecenoyl-CoA (n-C16:1CoA) [cytosol] + Diphosphate [cytosol]
   Genes: k141_108_21 or k141_145_193 or k141_186_69 or k141_95_2
   MetaNetX MNXR99158

23. Fatty-acid-CoA thioesterase (hexadecenoate)
   H2O + Hexadecenoyl-CoA (n-C16:1CoA) → CoA + H+ + Hexadecenoate (n-C16:1)  (cytosol)
   MetaNetX MNXR99132

24. Fatty-acid-CoA ligase (octadecanoate transport via vectoral Co-A coupling)
   ATP [cytosol] + CoA [cytosol] + H+ [periplasm] + Octadecanoate (n-C18:0) [periplasm] → AMP [cytosol] + H+ [cytosol] + Diphosphate [cytosol] + Stearoyl-CoA (n-C18:0CoA) [cytosol]
   Genes: k141_108_21 or k141_145_193 or k141_186_69 or k141_95_2
   Rhea 51720, 51721; MetaNetX MNXR99167

25. Fatty-acid-CoA thioesterase (octadecanoate), EC 3.1.2.2
   H2O + Stearoyl-CoA (n-C18:0CoA) → CoA + H+ + Octadecanoate (n-C18:0)  (cytosol)
   Rhea 30139, 30140; KEGG R08174; MetaNetX MNXR99133

26. Fatty-acid-CoA ligase (octadecenoate transport via vectoral Co-A coupling)
   ATP [cytosol] + CoA [cytosol] + H+ [periplasm] + Octadecenoate (n-C18:1) [periplasm] → AMP [cytosol] + H+ [cytosol] + Octadecenoyl-CoA (n-C18:1CoA) [cytosol] + Diphosphate [cytosol]
   Genes: k141_108_21 or k141_145_193 or k141_186_69 or k141_95_2
   MetaNetX MNXR99173

27. Fatty-acid-CoA ligase (hexanoate transport via vectoral Co-A coupling)
   ATP [cytosol] + CoA [cytosol] + H+ [periplasm] + Hexanoate (n-C6:0) [periplasm] → AMP [cytosol] + H+ [cytosol] + Hexanoyl-CoA (n-C6:0CoA) [cytosol] + Diphosphate [cytosol]
   Genes: k141_108_21 or k141_145_193 or k141_186_69 or k141_95_2
   MetaNetX MNXR99204

28. Fatty-acid-CoA thioesterase (hexanoate)
   H2O + Hexanoyl-CoA (n-C6:0CoA) → CoA + H+ + Hexanoate (n-C6:0)  (cytosol)
   MetaNetX MNXR99139

29. Fatty-acid-CoA ligase (octanoate transport via vectoral Co-A coupling)
   ATP [cytosol] + CoA [cytosol] + H+ [periplasm] + Octanoate (n-C8:0) [periplasm] → AMP [cytosol] + H+ [cytosol] + Octanoyl-CoA (n-C8:0CoA) [cytosol] + Diphosphate [cytosol]
   Genes: k141_108_21 or k141_145_193 or k141_186_69 or k141_95_2
   Rhea 51824, 51825; MetaNetX MNXR99206

30. Glucosamine-1-phosphate N-acetyltransferase, EC 2.3.1.157, 2.3.1.4
   Acetyl-CoA + D-Glucosamine 1-phosphate → N-Acetyl-D-glucosamine 1-phosphate + CoA + H+  (cytosol)
   Genes: k141_104_55 or k141_113_3 or k141_119_49 or k141_57_11
   MetaNetX MNXR99841

31. UDP-N-acetylglucosamine diphosphorylase, EC 2.7.7.23
   N-Acetyl-D-glucosamine 1-phosphate + H+ + UTP → Diphosphate + UDP-N-acetyl-D-glucosamine  (cytosol)
   Genes: k141_104_55 or k141_113_3 or k141_119_49 or k141_57_11
   MetaNetX MNXR105033

32. UDP-N-acetylglucosamine 1-carboxyvinyltransferase, EC 2.5.1.7
   Phosphoenolpyruvate + UDP-N-acetyl-D-glucosamine → Phosphate + UDP-N-acetyl-3-O-(1-carboxyvinyl)-D-glucosamine  (cytosol)
   Genes: k141_144_37
   Rhea 18681, 18682; KEGG R00660; MetaNetX MNXR105032

33. UDP-N-acetylenolpyruvoylglucosamine reductase, EC 1.3.1.98
   H+ + NADPH + UDP-N-acetyl-3-O-(1-carboxyvinyl)-D-glucosamine → NADP+ + UDP-N-acetylmuramate  (cytosol)
   Genes: k141_121_12
   Rhea 12248, 12249; KEGG R03192; MetaNetX MNXR141027

34. UDP-N-acetylmuramoyl-L-alanine synthetase, EC 6.3.2.8
   L-Alanine + ATP + UDP-N-acetylmuramate → ADP + H+ + Phosphate + UDP-N-acetylmuramoyl-L-alanine  (cytosol)
   Genes: k141_185_56 or k141_185_59
   Rhea 23372, 23373; KEGG R03193; MetaNetX MNXR141024

35. UDP-N-acetylmuramoyl-L-alanyl-D-glutamate synthetase, EC 6.3.2.9
   ATP + D-Glutamate + UDP-N-acetylmuramoyl-L-alanine → ADP + H+ + Phosphate + UDP-N-acetylmuramoyl-L-alanyl-D-glutamate  (cytosol)
   Genes: k141_185_59
   Rhea 16429, 16430; KEGG R02783; MetaNetX MNXR105038

36. UDP-N-acetylmuramoyl-L-alanyl-D-glutamyl-meso-2,6-diaminopimelate synthetase, EC 6.3.2.13
   Meso-2,6-Diaminoheptanedioate + ATP + UDP-N-acetylmuramoyl-L-alanyl-D-glutamate → ADP + H+ + Phosphate + UDP-N-acetylmuramoyl-L-alanyl-D-gamma-glutamyl-meso-2,6-diaminopimelate  (cytosol)
   Genes: k141_185_61
   MetaNetX MNXR105013

37. UTP-glucose-1-phosphate uridylyltransferase (irreversible), EC 2.7.7.64, 2.7.7.9
   D-Glucose 1-phosphate + H+ + UTP → Diphosphate + UDPglucose  (cytosol)
   Genes: k141_104_55 or k141_113_12 or k141_86_37
   Rhea 19889, 19890; KEGG R00289; MetaNetX MNXR143121

38. Glutamine-fructose-6-phosphate transaminase, EC 2.6.1.16
   D-Fructose 6-phosphate + L-Glutamine → D-Glucosamine 6-phosphate + L-Glutamate  (cytosol)
   Genes: k141_113_23
   MetaNetX MNXR100107

39. Phosphoglucosamine mutase, EC 5.4.2.10
   D-Glucosamine 1-phosphate ⇌ D-Glucosamine 6-phosphate  (cytosol)
   Genes: k141_119_160 or k141_156_36
   Rhea 23424, 23425; KEGG R02060; MetaNetX MNXR102526

40. Glutamate racemase, EC 5.1.1.3
   D-Glutamate ⇌ L-Glutamate  (cytosol)
   Genes: k141_145_161
   Rhea 12813, 12814; KEGG R00260; MetaNetX MNXR100288

41. Mannose-1-phosphate guanylyltransferase (GDP), EC 2.7.7.22
   GDP + H+ + D-Mannose 1-phosphate → GDP-D-mannose + Phosphate  (cytosol)
   Genes: k141_104_55 or k141_108_20 or k141_33_85
   Rhea 12905, 12906; KEGG R00883; MetaNetX MNXR101376

42. Myo-inositol 1-phosphatase, EC 3.1.3.25
   H2O + 1D-myo-Inositol 1-phosphate → Myo-Inositol + Phosphate  (cytosol)
   Genes: k141_108_42
   Rhea 27670, 27671; KEGG R01185; MetaNetX MNXR101570

43. Undecaprenyl-diphosphatase
   H2O + Undecaprenyl diphosphate → H+ + Phosphate + Undecaprenyl phosphate  (cytosol)
   Genes: k141_13_7 or k141_42_7
   Rhea 17069, 17070; MetaNetX MNXR105042

44. Undecaprenyl-diphosphatase (periplasm)
   H2O + Undecaprenyl diphosphate → H+ + Phosphate + Undecaprenyl phosphate  (extracellular space)
   Genes: k141_42_7
   Rhea 17069, 17070; MetaNetX MNXR105042

Subsystem: Cell Envelope Biosynthesis